D-glucosaminate degradation in an organism or community that the file does not name
Subsystem of Generated from BioCyc Pathway/Genome Database (SystemsBioinformatics/pub-data), a genome-scale metabolic model of an organism or community that the file does not name. It holds 3 reactions.

- 2-amino-2-deoxy-D-gluconate 6-phosphate => 2-dehydro-3-deoxy-D-gluconate 6-phosphate + ammonium in the CCO-CYTOSOL. 6-phospho-D-glucosaminate ammonia-lyase (2-dehydro-3-deoxy-6-phospho-D-gluconate-forming) (EC 4.3.1.29), no gene assigned. BIOCYC: RXN-14730
- 2-dehydro-3-deoxy-D-gluconate 6-phosphate => D-glyceraldehyde 3-phosphate + pyruvate in the CCO-CYTOSOL. 2-dehydro-3-deoxy-D-gluconate-6-phosphate (EC 4.1.2.14, 4.1.2.55), no gene assigned. BIOCYC: KDPGALDOL-RXN
- 2-amino-2-deoxy-D-gluconate [CCO-OUT] + an [HPr protein]-Npi-phospho-L-histidine [CCO-IN] => 2-amino-2-deoxy-D-gluconate 6-phosphate [CCO-IN] + an [HPr]-L-histidine [CCO-IN]. RXN-14729 (EC 2.7.1.203), no gene assigned. BIOCYC: RXN-14729